BiGGr 562_58460: Reactions with no subsystem (part 1 of 4)
Organism: Escherichia coli (genome 562.58460)
580 reactions and 255 genes.

- ADP alpha-D-glucoside(2-) → ADP(3-) + Glycogen + hydron in the cytosol. Glycogen synthase (ADPGlc), encoded by OEPKEBMM_00317.
- Glycogen + hydrogenphosphate → D-glucopyranose 1-phosphate(2-) in the cytosol. Glycogen phosphorylase, encoded by OEPKEBMM_00318 or OEPKEBMM_00328.
- Maltoheptaose + hydrogenphosphate ⇌ D-glucopyranose 1-phosphate(2-) + Maltohexaose in the cytosol. Maltodextrin phosphorylase (maltoheptaose), encoded by OEPKEBMM_00328.
- Maltohexaose + hydrogenphosphate ⇌ D-glucopyranose 1-phosphate(2-) + Maltopentaose in the cytosol. Maltodextrin phosphorylase (maltohexaose), encoded by OEPKEBMM_00328.
- water + Maltopentaose → D-glucopyranose + Maltotetraose in the cytosol. Maltodextrin glucosidase (maltopentaose), encoded by OEPKEBMM_03335.
- water + Maltotetraose → D-glucopyranose + Maltotriose in the cytosol. Maltodextrin glucosidase (maltotetraose), encoded by OEPKEBMM_03335.
- water + Maltotriose → D-glucopyranose + maltose in the cytosol. Maltodextrin glucosidase (maltotriose), encoded by OEPKEBMM_03335.
- maltose + Maltopentaose → D-glucopyranose + Maltohexaose in the cytosol. Amylomaltase (maltopentaose), encoded by OEPKEBMM_00329.
- water + Maltohexaose → D-glucopyranose + Maltopentaose in the cytosol. Maltodextrin glucosidase (maltohexaose), encoded by OEPKEBMM_03335.
- Maltopentaose + hydrogenphosphate ⇌ D-glucopyranose 1-phosphate(2-) + Maltotetraose in the cytosol. Maltodextrin phosphorylase (maltopentaose), encoded by OEPKEBMM_00328.
- maltose + Maltotetraose → D-glucopyranose + Maltopentaose in the cytosol. Amylomaltase (maltotetraose), encoded by OEPKEBMM_00329.
- maltose + Maltohexaose → D-glucopyranose + Maltoheptaose in the cytosol. Amylomaltase (maltohexaose), encoded by OEPKEBMM_00329.
- water + Maltoheptaose → D-glucopyranose + Maltohexaose in the cytosol. Maltodextrin glucosidase (maltoheptaose), encoded by OEPKEBMM_03335.
- maltose + Maltotriose → D-glucopyranose + Maltotetraose in the cytosol. Amylomaltase (maltotriose), encoded by OEPKEBMM_00329.
- Glycogen → Branching glycogen in the cytosol. 1,4-alpha-glucan branching enzyme (glycogen -> bglycogen), encoded by OEPKEBMM_00314.
- Branching glycogen + hydrogenphosphate → D-glucopyranose 1-phosphate(2-) in the cytosol. Glycogen phosphorylase, encoded by OEPKEBMM_00328 or OEPKEBMM_00318.
- Branching glycogen → Glycogen in the cytosol. 1,4-alpha-glucan branching enzyme (glycogen -> bglycogen), encoded by OEPKEBMM_00315.
- 0.000223 (6R)-10-formyltetrahydrofolate(2-) [cytosol] + 0.000223 2-demethylmenaquinol-8 [cytosol] + 2.5e-05 di-mu-sulfido-diiron(2+) [cytosol] + 0.000248 tetra-mu3-sulfido-tetrairon(2+) [cytosol] + 0.000223 5-Methyltetrahydrofolate [cytosol] + 0.000279 acetyl-CoA(4-) [cytosol] + 0.000223 cobamamide [cytosol] + 0.499149 L-alanine [cytosol] + 0.000223 (S)-S-adenosyl-L-methionine [cytosol] + 0.28742 L-argininium(1+) [cytosol] + 0.234232 L-asparagine [cytosol] + 0.234232 L-aspartate(1-) [cytosol] + 75.5522 ATP(4-) [cytosol] + 2e-06 biotinate [cytosol] + 0.004952 calcium(2+) [cytosol] + 0.000223 chorismate(2-) [cytosol] + 0.004952 chloride [cytosol] + 0.002944 Cardiolipin (tetrahexadecanoyl, n-C16:0) [periplasm] + 0.00229 Cardiolipin (tetrahexadec-9-enoyl, n-C16:1) [periplasm] + 0.00118 Cardiolipin (tetraoctadec-11-enoyl, n-C18:1) [periplasm] + 0.000168 coenzyme A(4-) [cytosol] + 2.4e-05 cobalt(2+) [cytosol] + 0.008151 Core oligosaccharide lipid A [extracellular space] + 0.129799 CTP(4-) [cytosol] + 0.000674 copper(2+) [cytosol] + 0.088988 L-cysteine zwitterion [cytosol] + 0.024805 dATP(4-) [cytosol] + 0.025612 dCTP(4-) [cytosol] + 0.025612 dGTP(4-) [cytosol] + 0.024805 dTTP(4-) [cytosol] + 0.000223 enterobactin [cytosol] + 0.000223 Flavin adenine dinucleotide oxidized [cytosol] + 0.006388 iron(2+) [cytosol] + 0.007428 iron(3+) [cytosol] + 0.255712 L-glutamine [cytosol] + 0.255712 L-glutamate(1-) [cytosol] + 0.595297 glycine [cytosol] + 0.154187 Glycogen [cytosol] + 0.000223 glutathionate(1-) [cytosol] + 0.209121 GTP(4-) [cytosol] + 70.0288 water [cytosol] + 0.000223 ferroheme o(2-) [cytosol] + 0.092056 L-histidine zwitterion [cytosol] + 0.282306 L-isoleucine zwitterion [cytosol] + 0.18569 potassium(1+) [cytosol] + 0.437778 L-leucine zwitterion [cytosol] + 3e-06 Lipoate (protein bound) [cytosol] + 0.333448 L-lysinium(1+) [cytosol] + 3.1e-05 malonyl-CoA(5-) [cytosol] + 0.149336 L-methionine [cytosol] + 0.008253 magnesium(2+) [cytosol] + 0.000223 (6R)-5,10-methylenetetrahydrofolate(2-) [cytosol] + 0.000658 manganese(2+) [cytosol] + 7e-06 molybdate [cytosol] + 7e-06 Molybdopterin cytosine dinucleotide [cytosol] + 7e-06 Molybdopterin guanine dinucleotide [cytosol] + 0.000223 menaquinol-8 [cytosol] + 0.001345 Two linked disacharide tripeptide murein units (uncrosslinked, middle of chain) [periplasm] + 0.000605 Two disacharide linked murein units, tripeptide crosslinked tetrapeptide (A2pm->D-ala) (middle of chain) [periplasm] + 0.005381 Two linked disacharide tetrapeptide murein units (uncrosslinked, middle of chain) [periplasm] + 0.005448 Two disacharide linked murein units, tetrapeptide corsslinked tetrapeptide (A2pm->D-ala) (middle of chain) [periplasm] + 0.000673 Three disacharide linked murein units (tetrapeptide crosslinked tetrapeptide (A2pm->D-ala) & tetrapeptide corsslinked tetrapeptide (A2pm->D-ala)) (middle of chain) [periplasm] + 0.001787 NAD(1-) [cytosol] + 4.5e-05 NADH(2-) [cytosol] + 0.000112 NADP(3-) [cytosol] + 0.000335 NADPH(4-) [cytosol] + 0.012379 ammonium [cytosol] + 0.000307 nickel(2+) [cytosol] + 0.044164 1,2-dihexadecanoyl-sn-glycero-3-phosphoethanolamine zwitterion [periplasm] + 0.03435 Phosphatidylethanolamine (dihexadec-9enoyl, n-C16:1) [periplasm] + 0.017704 Phosphatidylethanolamine (dioctadec-11-enoyl, n-C18:1) [periplasm] + 0.010599 Phosphatidylglycerol (dihexadecanoyl, n-C16:0) [periplasm] + 0.008244 Phosphatidylglycerol (dihexadec-9-enoyl, n-C16:1) [periplasm] + 0.004249 Phosphatidylglycerol (dioctadec-11-enoyl, n-C18:1) [periplasm] + 0.180021 L-phenylalanine zwitterion [cytosol] + 0.000223 ferroheme b(2-) [cytosol] + 0.214798 L-proline [cytosol] + 0.03327 1,4-butanediammonium [cytosol] + 0.000223 pyridoxal 5'-phosphate(2-) [cytosol] + 0.000223 ubiquinol-8 [cytosol] + 0.000223 riboflavin [cytosol] + 0.209684 L-serine [cytosol] + 0.000223 siroheme(8-) [cytosol] + 0.004126 sulfate [cytosol] + 0.006744 spermidine(3+) [cytosol] + 9.8e-05 succinyl-CoA(5-) [cytosol] + 0.000223 (6S)-5,6,7,8-tetrahydrofolate(2-) [cytosol] + 0.000223 thiamine(1+) diphosphate(3-) [cytosol] + 0.246506 L-threonine zwitterion [cytosol] + 0.055234 L-tryptophan zwitterion [cytosol] + 0.133993 L-tyrosine [cytosol] + 5.5e-05 ditrans,polycis-undecaprenyl diphosphate(3-) [cytosol] + 0.140101 UTP(4-) [cytosol] + 0.411184 L-valine zwitterion [cytosol] + 0.000324 zinc(2+) [cytosol] → 75.3772 ADP(3-) [cytosol] + 75.3772 hydron [cytosol] + 75.3732 hydrogenphosphate [cytosol] + 0.749831 diphosphate(3-) [cytosol]. Biomass reaction, no gene assigned.
- ADP(3-) + Reduced thioredoxin → dADP(3-) + water + Oxidized thioredoxin in the cytosol. Ribonucleoside-diphosphate reductase (ADP), encoded by (OEPKEBMM_01092 and OEPKEBMM_01427 and OEPKEBMM_01426) or (OEPKEBMM_04378 and OEPKEBMM_01427 and OEPKEBMM_01426).
- hydron + NADPH(4-) + Oxidized thioredoxin → NADP(3-) + Reduced thioredoxin in the cytosol. Thioredoxin reductase (NADPH), encoded by (OEPKEBMM_02868 and OEPKEBMM_04378) or (OEPKEBMM_01092 and OEPKEBMM_02868).
- CDP(3-) + Reduced thioredoxin → dCDP(3-) + water + Oxidized thioredoxin in the cytosol. Ribonucleoside-diphosphate reductase (CDP), encoded by (OEPKEBMM_04378 and OEPKEBMM_01427 and OEPKEBMM_01426) or (OEPKEBMM_01092 and OEPKEBMM_01427 and OEPKEBMM_01426).
- Reduced thioredoxin + UDP(3-) → dUDP(3-) + water + Oxidized thioredoxin in the cytosol. Ribonucleoside-diphosphate reductase (UDP), encoded by (OEPKEBMM_04378 and OEPKEBMM_01427 and OEPKEBMM_01426) or (OEPKEBMM_01427 and OEPKEBMM_01426 and OEPKEBMM_01092).
- 3'-phosphonato-5'-adenylyl sulfate(4-) + Reduced thioredoxin → 2 hydron + adenosine 3',5'-bismonophosphate(4-) + sulfite + Oxidized thioredoxin in the cytosol. Phosphoadenylyl-sulfate reductase (thioredoxin), encoded by (OEPKEBMM_01092 and OEPKEBMM_00943) or (OEPKEBMM_04378 and OEPKEBMM_00943).
- ATP(4-) + FMN + hydron → Flavin adenine dinucleotide oxidized + diphosphate(3-) in the cytosol. FMN adenylyltransferase, encoded by OEPKEBMM_03738.
- L-Glutamyl-tRNA(Glu) + hydron + NADPH(4-) → (S)-4-amino-5-oxopentanoic acid + NADP(3-) + TRNA (Glu) in the cytosol. Glutamyl-tRNA reductase, encoded by OEPKEBMM_02515.
- ATP(4-) + L-glutamate(1-) + TRNA (Glu) → adenosine 5'-monophosphate(2-) + L-Glutamyl-tRNA(Glu) + diphosphate(3-) in the cytosol. Glutamyl-tRNA synthetase, encoded by OEPKEBMM_01272.
- L-glutamate(1-) + water + NADP(3-) ⇌ 2-oxoglutarate(2-) + hydron + NADPH(4-) + ammonium in the cytosol. glutamate dehydrogenase (NADP), encoded by OEPKEBMM_01937 or (OEPKEBMM_00528 and OEPKEBMM_00529). Rhea 11612.
- Acetyl-ACP + hydron + Malonyl-[acyl-carrier protein] → Acyl carrier protein + Acetoacetyl-ACP + carbon dioxide in the cytosol. Beta-ketoacyl-ACP synthase, encoded by OEPKEBMM_01341 or OEPKEBMM_02622.
- Acyl carrier protein + ATP(4-) + tetradecanoate → adenosine 5'-monophosphate(2-) + Myristoyl-ACP (n-C14:0ACP) + diphosphate(3-) in the cytosol. Acyl-[acyl-carrier-protein] synthetase (n-C14:0), encoded by OEPKEBMM_02623 and OEPKEBMM_00870.
- KDO(2)-lipid IV(A) with laurate + Myristoyl-ACP (n-C14:0ACP) → Acyl carrier protein + (Kdo)2-lipid A(6-) (E. coli) in the cytosol. Endotoxin Synthesis (myristoyl transferase), encoded by OEPKEBMM_01848.
- Acyl carrier protein + malonyl-CoA(5-) ⇌ coenzyme A(4-) + Malonyl-[acyl-carrier protein] in the cytosol. Malonyl-CoA-ACP transacylase, encoded by OEPKEBMM_02623 and OEPKEBMM_02625.
- hydron + Malonyl-[acyl-carrier protein] → Acetyl-ACP + carbon dioxide in the cytosol. Malonyl-ACP decarboxylase, encoded by OEPKEBMM_01341.
- Acyl carrier protein + acetyl-CoA(4-) ⇌ Acetyl-ACP + coenzyme A(4-) in the cytosol. Acetyl-CoA ACP transacylase, encoded by OEPKEBMM_02623 and OEPKEBMM_02626.
- Apoprotein + coenzyme A(4-) → Acyl carrier protein + hydron + adenosine 3',5'-bismonophosphate(4-) in the cytosol. Acyl-carrier protein synthase, encoded by OEPKEBMM_01111 or OEPKEBMM_00273.
- Acyl carrier protein + ATP(4-) + myristoleate → adenosine 5'-monophosphate(2-) + diphosphate(3-) + Cis-tetradec-7-enoyl-[acyl-carrier protein] (n-C14:1) in the cytosol. Acyl-[acyl-carrier-protein] synthetase  (n-C14:1), encoded by OEPKEBMM_02623 and OEPKEBMM_00870.
- hydron + Malonyl-[acyl-carrier protein] + Cis-tetradec-7-enoyl-[acyl-carrier protein] (n-C14:1) → 3-oxo-cis-palm-9-eoyl-[acyl-carrier protein] + Acyl carrier protein + carbon dioxide in the cytosol. 3-oxoacyl-[acyl-carrier-protein] synthase (n-C16:1), encoded by OEPKEBMM_01341.
- 3-oxo-cis-palm-9-eoyl-[acyl-carrier protein] + hydron + NADPH(4-) → (R)-3-hydroxy-cis-palm-9-eoyl-[acyl-carrier protein] + NADP(3-) in the cytosol. 3-oxoacyl-[acyl-carrier-protein] reductase (n-C16:1), encoded by OEPKEBMM_02624.
- (R)-3-hydroxy-cis-palm-9-eoyl-[acyl-carrier protein] → water + Trans-3-cis-9-palmitoleoyl-[acyl-carrier protein] in the cytosol. 3-hydroxyacyl-[acyl-carrier-protein] dehydratase (n-C16:1), encoded by OEPKEBMM_02761 or OEPKEBMM_03588.
- hydron + NADH(2-) + Trans-3-cis-9-palmitoleoyl-[acyl-carrier protein] → Cis-hexadec-9-enoyl-[acyl-carrier protein] (n-C16:1) + NAD(1-) in the cytosol. Enoyl-[acyl-carrier-protein] reductase (NADH) (n-C16:1), encoded by OEPKEBMM_02431.
- Cis-hexadec-9-enoyl-[acyl-carrier protein] (n-C16:1) + (KDO)2-lipid IVA(6-) → Acyl carrier protein + KDO(2)-lipid IV(A) with palmitoleoyl in the cytosol. Endotoxin Synthesis (palmitoleoyl ACP), encoded by OEPKEBMM_01292.
- Acyl carrier protein + ATP(4-) + hexadecanoate → adenosine 5'-monophosphate(2-) + Palmitoyl-ACP (n-C16:0ACP) + diphosphate(3-) in the cytosol. Acyl-[acyl-carrier-protein] synthetase  (n-C16:0), encoded by OEPKEBMM_02623 and OEPKEBMM_00870.
- sn-glycerol 3-phosphate(2-) + Palmitoyl-ACP (n-C16:0ACP) → 1-palmitoyl-sn-glycerol 3-phosphate(2-) + Acyl carrier protein in the cytosol. Glycerol-3-phosphate acyltransferase (C16:0), encoded by OEPKEBMM_02623 and OEPKEBMM_04111.
- 1-palmitoyl-sn-glycerol 3-phosphate(2-) + Palmitoyl-ACP (n-C16:0ACP) → Acyl carrier protein + 1,2-dihexadecanoyl-sn-glycerol-3-phosphate(2-) in the cytosol. 1-hexadecanoyl-sn-glycerol 3-phosphate O-acyltransferase (n-C16:0), encoded by OEPKEBMM_00703.
- Acyl carrier protein + ATP(4-) + palmitoleate → adenosine 5'-monophosphate(2-) + Cis-hexadec-9-enoyl-[acyl-carrier protein] (n-C16:1) + diphosphate(3-) in the cytosol. Acyl-[acyl-carrier-protein] synthetase  (n-C16:1), encoded by OEPKEBMM_00870 and OEPKEBMM_02623.
- hydron + Cis-hexadec-9-enoyl-[acyl-carrier protein] (n-C16:1) + Malonyl-[acyl-carrier protein] → 3-oxo-cis-vacc-11-enoyl-[acyl-carrier protein] + Acyl carrier protein + carbon dioxide in the cytosol. 3-oxoacyl-[acyl-carrier-protein] synthase (n-C18:1), encoded by OEPKEBMM_02622.
- 3-oxo-cis-vacc-11-enoyl-[acyl-carrier protein] + hydron + NADPH(4-) → (R)-3-hydroxy-cis-vacc-11-enoyl-[acyl-carrier protein] + NADP(3-) in the cytosol. 3-oxoacyl-[acyl-carrier-protein] reductase (n-C18:1), encoded by OEPKEBMM_02624.
- (R)-3-hydroxy-cis-vacc-11-enoyl-[acyl-carrier protein] → water + Trans-3-cis-11-vacceoyl-[acyl-carrier protein] in the cytosol. 3-hydroxyacyl-[acyl-carrier-protein] dehydratase (n-C18:1), encoded by OEPKEBMM_02761 or OEPKEBMM_03588.
- hydron + NADH(2-) + Trans-3-cis-11-vacceoyl-[acyl-carrier protein] → NAD(1-) + Cis-octadec-11-enoyl-[acyl-carrier protein] (n-C18:1) in the cytosol. Enoyl-[acyl-carrier-protein] reductase (NADH) (n-C18:1), encoded by OEPKEBMM_02431.
- sn-glycerol 3-phosphate(2-) + Cis-octadec-11-enoyl-[acyl-carrier protein] (n-C18:1) → 1-octadec-11-enoyl-sn-glycerol 3-phosphate + Acyl carrier protein in the cytosol. Glycerol-3-phosphate acyltransferase (C18:1), encoded by OEPKEBMM_02623 and OEPKEBMM_04111.
- 1-octadec-11-enoyl-sn-glycerol 3-phosphate + Cis-octadec-11-enoyl-[acyl-carrier protein] (n-C18:1) → Acyl carrier protein + 1,2-dioctadec-11-enoyl-sn-glycerol 3-phosphate in the cytosol. 1-octadec-7-enoyl-sn-glycerol 3-phosphate O-acyltransferase (n-C18:1), encoded by OEPKEBMM_00703.
- (R)-3-Hydroxytetradecanoyl-[acyl-carrier protein] + UDP-N-acetyl-alpha-D-glucosamine(2-) ⇌ Acyl carrier protein + UDP-3-O-[(3R)-3-hydroxytetradecanoyl]-N-acetylglucosamine(2-) in the cytosol. UDP-N-acetylglucosamine acyltransferase, encoded by OEPKEBMM_02623 and OEPKEBMM_03587.
- Acyl carrier protein + ATP(4-) + oleate → adenosine 5'-monophosphate(2-) + Cis-octadec-11-enoyl-[acyl-carrier protein] (n-C18:1) + diphosphate(3-) in the cytosol. Acyl-[acyl-carrier-protein] synthetase  (n-C18:1), encoded by OEPKEBMM_02623 and OEPKEBMM_00870.
- hydron + Cis-octadec-11-enoyl-[acyl-carrier protein] (n-C18:1) + hydrogenphosphate → Acyl carrier protein + Octadecanoyl-phosphate (n-C18:1) in the cytosol. Acyl-(acyl carrier protein):phosphate acyltransferase (C18:1), encoded by OEPKEBMM_02623 and OEPKEBMM_02627.
- Acyl carrier protein + ATP(4-) + decanoate → adenosine 5'-monophosphate(2-) + Decanoyl-ACP (n-C10:0ACP) + diphosphate(3-) in the cytosol. Acyl-[acyl-carrier-protein] synthetase  (n-C10:0), encoded by OEPKEBMM_02623 and OEPKEBMM_00870.
- Decanoyl-ACP (n-C10:0ACP) + hydron + Malonyl-[acyl-carrier protein] → 3-Oxododecanoyl-[acyl-carrier protein] + Acyl carrier protein + carbon dioxide in the cytosol. 3-oxoacyl-[acyl-carrier-protein] synthase (n-C12:0), encoded by OEPKEBMM_02622 or OEPKEBMM_01341.
- 3-Oxododecanoyl-[acyl-carrier protein] + hydron + NADPH(4-) ⇌ (R)-3-Hydroxydodecanoyl-[acyl-carrier protein] + NADP(3-) in the cytosol. 3-oxoacyl-[acyl-carrier-protein] reductase (n-C12:0), encoded by OEPKEBMM_02624.
- (R)-3-Hydroxydodecanoyl-[acyl-carrier protein] → water + Trans-Dodec-2-enoyl-[acyl-carrier protein] in the cytosol. 3-hydroxyacyl-[acyl-carrier-protein] dehydratase (n-C12:0), encoded by OEPKEBMM_03588 or OEPKEBMM_02761.
- hydron + NADPH(4-) + Trans-Dodec-2-enoyl-[acyl-carrier protein] → Dodecanoyl-ACP (n-C12:0ACP) + NADP(3-) in the cytosol. Enoyl-[acyl-carrier-protein] reductase (NADPH) (n-C12:0), encoded by OEPKEBMM_02431.
- Dodecanoyl-ACP (n-C12:0ACP) + (KDO)2-lipid IVA(6-) → Acyl carrier protein + KDO(2)-lipid IV(A) with laurate in the cytosol. Endotoxin Synthesis (lauroyl transferase), encoded by OEPKEBMM_02662.
- Acyl carrier protein + ATP(4-) + octanoate → adenosine 5'-monophosphate(2-) + Octanoyl-ACP (n-C8:0ACP) + diphosphate(3-) in the cytosol. Acyl-[acyl-carrier-protein] synthetase  (n-C8:0), encoded by OEPKEBMM_02623 and OEPKEBMM_00870.
- hydron + Malonyl-[acyl-carrier protein] + Octanoyl-ACP (n-C8:0ACP) → 3-Oxodecanoyl-[acyl-carrier protein] + Acyl carrier protein + carbon dioxide in the cytosol. 3-oxoacyl-[acyl-carrier-protein] synthase (n-C10:0), encoded by OEPKEBMM_01341 or OEPKEBMM_02622.
- 3-Oxodecanoyl-[acyl-carrier protein] + hydron + NADPH(4-) ⇌ (R)-3-Hydroxydecanoyl-[acyl-carrier protein] + NADP(3-) in the cytosol. 3-oxoacyl-[acyl-carrier-protein] reductase (n-C10:0), encoded by OEPKEBMM_02624.
- (R)-3-Hydroxydecanoyl-[acyl-carrier protein] → water + Trans-Dec-2-enoyl-[acyl-carrier protein] in the cytosol. 3-hydroxyacyl-[acyl-carrier-protein] dehydratase (n-C10:0), encoded by OEPKEBMM_02761 or OEPKEBMM_03588.
- Trans-Dec-2-enoyl-[acyl-carrier protein] ⇌ Cis-dec-3-enoyl-[acyl-carrier protein] (n-C10:1) in the cytosol. Trans-2-decenoyl-ACP isomerase, encoded by OEPKEBMM_02761.
- Cis-dec-3-enoyl-[acyl-carrier protein] (n-C10:1) + hydron + Malonyl-[acyl-carrier protein] → 3-oxo-cis-dodec-5-enoyl-[acyl-carrier protein] + Acyl carrier protein + carbon dioxide in the cytosol. 3-oxoacyl-[acyl-carrier-protein] synthase (n-C12:1), encoded by OEPKEBMM_01341.
- 3-oxo-cis-dodec-5-enoyl-[acyl-carrier protein] + hydron + NADPH(4-) → (R)-3-hydroxy-cis-dodec-5-enoyl-[acyl-carrier protein] + NADP(3-) in the cytosol. 3-oxoacyl-[acyl-carrier-protein] reductase (n-C12:1), encoded by OEPKEBMM_02624.
- (R)-3-hydroxy-cis-dodec-5-enoyl-[acyl-carrier protein] → water + Trans-3-cis-5-dodecenoyl-[acyl-carrier protein] in the cytosol. 3-hydroxyacyl-[acyl-carrier-protein] dehydratase (n-C12:1), encoded by OEPKEBMM_02761 or OEPKEBMM_03588.
- hydron + NADPH(4-) + Trans-3-cis-5-dodecenoyl-[acyl-carrier protein] → Cis-dodec-5-enoyl-[acyl-carrier protein] (n-C12:1) + NADP(3-) in the cytosol. Enoyl-[acyl-carrier-protein] reductase (NADPH) (n-C12:1), encoded by OEPKEBMM_02431.
- Cis-dodec-5-enoyl-[acyl-carrier protein] (n-C12:1) + hydron + Malonyl-[acyl-carrier protein] → 3-oxo-cis-myristol-7-eoyl-[acyl-carrier protein] + Acyl carrier protein + carbon dioxide in the cytosol. 3-oxoacyl-[acyl-carrier-protein] synthase (n-C14:1), encoded by OEPKEBMM_01341.
- 3-oxo-cis-myristol-7-eoyl-[acyl-carrier protein] + hydron + NADPH(4-) → (R)-3-hydroxy-cis-myristol-7-eoyl-[acyl-carrier protein] + NADP(3-) in the cytosol. 3-oxoacyl-[acyl-carrier-protein] reductase (n-C14:1), encoded by OEPKEBMM_02624.
- (R)-3-hydroxy-cis-myristol-7-eoyl-[acyl-carrier protein] → water + Trans-3-cis-7-myristoleoyl-[acyl-carrier protein] in the cytosol. 3-hydroxyacyl-[acyl-carrier-protein] dehydratase (n-C14:1), encoded by OEPKEBMM_02761 or OEPKEBMM_03588.
- hydron + NADPH(4-) + Trans-3-cis-7-myristoleoyl-[acyl-carrier protein] → NADP(3-) + Cis-tetradec-7-enoyl-[acyl-carrier protein] (n-C14:1) in the cytosol. Enoyl-[acyl-carrier-protein] reductase (NADPH) (n-C14:1), encoded by OEPKEBMM_02431.
- sn-glycerol 3-phosphate(2-) + Cis-tetradec-7-enoyl-[acyl-carrier protein] (n-C14:1) → 1-tetradec-7-enoyl-sn-glycerol 3-phosphate + Acyl carrier protein in the cytosol. Glycerol-3-phosphate acyltransferase (C14:1), encoded by OEPKEBMM_02623 and OEPKEBMM_04111.
- 1-tetradec-7-enoyl-sn-glycerol 3-phosphate + Cis-tetradec-7-enoyl-[acyl-carrier protein] (n-C14:1) → Acyl carrier protein + 1,2-ditetradec-7-enoyl-sn-glycerol 3-phosphate in the cytosol. 1-tetradec-7-enoyl-sn-glycerol 3-phosphate O-acyltransferase (n-C14:1), encoded by OEPKEBMM_00703.
- Acyl carrier protein + ATP(4-) + octadecanoate → adenosine 5'-monophosphate(2-) + Octadecanoyl-ACP (n-C18:0ACP) + diphosphate(3-) in the cytosol. Acyl-[acyl-carrier-protein] synthetase  (n-C18:0), encoded by OEPKEBMM_02623 and OEPKEBMM_00870.
- sn-glycerol 3-phosphate(2-) + Octadecanoyl-ACP (n-C18:0ACP) → 1-stearoyl-sn-glycero-3-phosphate(2-) + Acyl carrier protein in the cytosol. Glycerol-3-phosphate acyltransferase (C18:0), encoded by OEPKEBMM_02623 and OEPKEBMM_04111.
- 1-stearoyl-sn-glycero-3-phosphate(2-) + Octadecanoyl-ACP (n-C18:0ACP) → Acyl carrier protein + 1,2-dioctadecanoyl-sn-glycerol 3-phosphate in the cytosol. 1-octadecanoyl-sn-glycerol 3-phosphate O-acyltransferase (n-C18:0), encoded by OEPKEBMM_00703.
- Acyl carrier protein + ATP(4-) + dodecanoate → adenosine 5'-monophosphate(2-) + Dodecanoyl-ACP (n-C12:0ACP) + diphosphate(3-) in the cytosol. Acyl-[acyl-carrier-protein] synthetase  (n-C12:0), encoded by OEPKEBMM_02623 and OEPKEBMM_00870.
- 1-lauroyl-sn-glycerol 3-phosphate(2-) + Dodecanoyl-ACP (n-C12:0ACP) → Acyl carrier protein + 1,2-didodecanoyl-sn-glycerol 3-phosphate in the cytosol. 1-tetradecanoyl-sn-glycerol 3-phosphate O-acyltransferase (n-C12:0), encoded by OEPKEBMM_00703.
- water + 1,2-didodecanoyl-sn-glycerol 3-phosphate → 1,2-dilauroyl-sn-glycerol + hydrogenphosphate in the cytosol. Phosphatidate phosphatase (n-C12:0), encoded by OEPKEBMM_02442.
- 1,2-dilauroyl-sn-glycerol + ATP(4-) → ADP(3-) + hydron + 1,2-didodecanoyl-sn-glycerol 3-phosphate in the cytosol. Diacylglycerol kinase (n-C12:0), encoded by OEPKEBMM_04110.
- CTP(4-) + hydron + 1,2-didodecanoyl-sn-glycerol 3-phosphate → CDP-1,2-didodecanoylglycerol + diphosphate(3-) in the cytosol. CDP-diacylglycerol synthetase (n-C12:0), encoded by OEPKEBMM_02341.
- CDP-1,2-didodecanoylglycerol + sn-glycerol 3-phosphate(2-) → cytidine 5'-monophosphate(2-) + hydron + Phosphatidylglycerophosphate (didodecanoyl, n-C12:0) in the cytosol. Phosphatidylglycerol synthase (n-C12:0), encoded by OEPKEBMM_01765.
- water + Phosphatidylglycerophosphate (didodecanoyl, n-C12:0) → Phosphatidylglycerol (didodecanoyl, n-C12:0) + hydrogenphosphate in the cytosol. Phosphatidylglycerol phosphate phosphatase (n-C14:0), encoded by OEPKEBMM_03320 or OEPKEBMM_02442.
- 2-Acyl-sn-glycero-3-phosphoglycerol (n-C12:0) + Phosphatidylglycerol (didodecanoyl, n-C12:0) → Acyl phosphatidylglycerol (n-C12:0) + sn-glycero-3-phosphoglycerol(1-) in the cytosol. Lysophospholipase L2 (acyltransferase, 2-acyl-glycerophosphoglycerol, n-C12:0), encoded by OEPKEBMM_04334.
- 2-Acyl-sn-glycero-3-phosphoethanolamine (n-C12:0) + Phosphatidylglycerol (didodecanoyl, n-C12:0) → Acyl phosphatidylglycerol (n-C12:0) + glycerophosphatidylethanolamine in the cytosol. Lysophospholipase L2 (acyltransferase, 2-acyl-glycerophosphoethanolamine, n-C12:0), encoded by OEPKEBMM_04334.
- Flavin adenine dinucleotide oxidized + hydron + NADH(2-) → FADH2(2-) + NAD(1-) in the cytosol. FAD reductase, encoded by OEPKEBMM_04317.
- FADH2(2-) + 2 iron(3+) → Flavin adenine dinucleotide oxidized + 2 iron(2+) + 2 hydron in the cytosol. Fe(III) reduction, encoded by OEPKEBMM_04317.
- iron(2+) + Sirohydrochlorin → 3 hydron + siroheme(8-) in the cytosol. Sirohydrochlorin ferrochelatase, encoded by OEPKEBMM_00377.
- FMN + hydron + NADPH(4-) → FMNH2(2-) + NADP(3-) in the cytosol. FMN reductase, encoded by OEPKEBMM_04317 or OEPKEBMM_02778 or (OEPKEBMM_00941 and OEPKEBMM_00942).
- FMNH2(2-) + isethionate + dioxygen → FMN + (Z)-1,2-ethenediol + water + hydron + sulfite in the cytosol. FMNH2-dependent monooxygenase, encoded by OEPKEBMM_02780.
- FMN + water → hydrogenphosphate + riboflavin in the cytosol. Acid phosphatase (FMN), encoded by OEPKEBMM_04346 or OEPKEBMM_03292 or OEPKEBMM_02914.
- ATP(4-) + riboflavin → ADP(3-) + FMN + hydron in the cytosol. Riboflavin kinase, encoded by OEPKEBMM_03738.
- FMN + hydron + NADH(2-) → FMNH2(2-) + NAD(1-) in the cytosol. FMN reductase, encoded by OEPKEBMM_02778 or OEPKEBMM_04317.
- ethanesulfonate + FMNH2(2-) + dioxygen → acetaldehyde + FMN + water + hydron + sulfite in the cytosol. FMNH2-dependent monooxygenase (ethanesulfonate), encoded by OEPKEBMM_02780.
- 2 hydron + (6R)-5,10-methylenetetrahydrofolate(2-) + NADH(2-) → 5-Methyltetrahydrofolate + NAD(1-) in the cytosol. 5,10-methylenetetrahydrofolate reductase (NADH), encoded by OEPKEBMM_04214.
- 5-Methyltetrahydrofolate + L-homocysteine zwitterion → hydron + L-methionine + (6S)-5,6,7,8-tetrahydrofolate(2-) in the cytosol. Methionine synthase, encoded by OEPKEBMM_04136 or OEPKEBMM_04330.
- acetyl-CoA(4-) + hydron + Malonyl-[acyl-carrier protein] → Acetoacetyl-ACP + carbon dioxide + coenzyme A(4-) in the cytosol. Beta-ketoacyl-ACP synthase (2), encoded by OEPKEBMM_02626.
- Acetoacetyl-ACP + hydron + NADPH(4-) ⇌ (3R)-3-Hydroxyacyl-[acyl-carrier protein] + NADP(3-) in the cytosol. 3-oxoacyl-[acyl-carrier-protein] reductase (n-C4:0), encoded by OEPKEBMM_02624.
- (3R)-3-Hydroxyacyl-[acyl-carrier protein] → But-2-enoyl-[acyl-carrier protein] + water in the cytosol. 3-hydroxyacyl-[acyl-carrier-protein] dehydratase (n-C4:0), encoded by OEPKEBMM_02761 or OEPKEBMM_03588.
- But-2-enoyl-[acyl-carrier protein] + hydron + NADPH(4-) → Butyryl-ACP (n-C4:0ACP) + NADP(3-) in the cytosol. Enoyl-[acyl-carrier-protein] reductase (NADPH) (n-C4:0), encoded by OEPKEBMM_02431.
- Butyryl-ACP (n-C4:0ACP) + hydron + Malonyl-[acyl-carrier protein] → 3-Oxohexanoyl-[acyl-carrier protein] + Acyl carrier protein + carbon dioxide in the cytosol. 3-oxoacyl-[acyl-carrier-protein] synthase (n-C6:0), encoded by OEPKEBMM_02622 or OEPKEBMM_01341.
- 3-Oxohexanoyl-[acyl-carrier protein] + hydron + NADPH(4-) ⇌ (R)-3-Hydroxyhexanoyl-[acyl-carrier protein] + NADP(3-) in the cytosol. 3-oxoacyl-[acyl-carrier-protein] reductase (n-C6:0), encoded by OEPKEBMM_02624.
- (R)-3-Hydroxyhexanoyl-[acyl-carrier protein] → water + Trans-Hex-2-enoyl-[acyl-carrier protein] in the cytosol. 3-hydroxyacyl-[acyl-carrier-protein] dehydratase (n-C6:0), encoded by OEPKEBMM_02761 or OEPKEBMM_03588.
- hydron + NADPH(4-) + Trans-Hex-2-enoyl-[acyl-carrier protein] → Hexanoyl-ACP (n-C6:0ACP) + NADP(3-) in the cytosol. Enoyl-[acyl-carrier-protein] reductase (NADPH) (n-C6:0), encoded by OEPKEBMM_02431.
- hydron + Hexanoyl-ACP (n-C6:0ACP) + Malonyl-[acyl-carrier protein] → 3-Oxooctanoyl-[acyl-carrier protein] + Acyl carrier protein + carbon dioxide in the cytosol. 3-oxoacyl-[acyl-carrier-protein] synthase (n-C8:0), encoded by OEPKEBMM_01341 or OEPKEBMM_02622.
- 3-Oxooctanoyl-[acyl-carrier protein] + hydron + NADPH(4-) ⇌ (R)-3-Hydroxyoctanoyl-[acyl-carrier protein] + NADP(3-) in the cytosol. 3-oxoacyl-[acyl-carrier-protein] reductase (n-C8:0), encoded by OEPKEBMM_02624.
- (R)-3-Hydroxyoctanoyl-[acyl-carrier protein] → water + Trans-Oct-2-enoyl-[acyl-carrier protein] in the cytosol. 3-hydroxyacyl-[acyl-carrier-protein] dehydratase (n-C8:0), encoded by OEPKEBMM_02761 or OEPKEBMM_03588.
- hydron + NADPH(4-) + Trans-Oct-2-enoyl-[acyl-carrier protein] → NADP(3-) + Octanoyl-ACP (n-C8:0ACP) in the cytosol. Enoyl-[acyl-carrier-protein] reductase (NADPH) (n-C8:0), encoded by OEPKEBMM_02431.
- water + Octanoyl-ACP (n-C8:0ACP) → Acyl carrier protein + hydron + octanoate in the cytosol. Fatty-acyl-ACP hydrolase, encoded by OEPKEBMM_03334.
- CTP(4-) + hydron + 1,2-dihexadec-9-enoyl-sn-glycerol 3-phosphate → CDP-1,2-dihexadec-9-enoylglycerol + diphosphate(3-) in the cytosol. CDP-diacylglycerol synthetase (n-C16:1), encoded by OEPKEBMM_03593.
- CDP-1,2-dihexadec-9-enoylglycerol + water → cytidine 5'-monophosphate(2-) + 2 hydron + 1,2-dihexadec-9-enoyl-sn-glycerol 3-phosphate in the cytosol. CDP-Diacylglycerol pyrophostatase (n-C16:1), encoded by OEPKEBMM_04237.
- water + 1,2-dihexadec-9-enoyl-sn-glycerol 3-phosphate → 1,2-di-palmitoleoyl-2-sn-glycerol + hydrogenphosphate in the cytosol. Phosphatidate phosphatase (n-C16:1), encoded by OEPKEBMM_02442.
- 1,2-di-palmitoleoyl-2-sn-glycerol + ATP(4-) → ADP(3-) + hydron + 1,2-dihexadec-9-enoyl-sn-glycerol 3-phosphate in the cytosol. Diacylglycerol kinase (n-C16:1), encoded by OEPKEBMM_04110.
- ADP(3-) + Glutaredoxin (reduced) → dADP(3-) + Glutaredoxin (oxidized) + water in the cytosol. Ribonucleoside-diphosphate reductase (ADP) (glutaredoxin), encoded by (OEPKEBMM_01031 and OEPKEBMM_01030 and OEPKEBMM_02652) or (OEPKEBMM_01031 and OEPKEBMM_01030 and OEPKEBMM_00101) or (OEPKEBMM_02909 and OEPKEBMM_01031 and OEPKEBMM_01030) or (OEPKEBMM_01031 and OEPKEBMM_01030 and OEPKEBMM_02052).
- Glutaredoxin (oxidized) + 2 glutathionate(1-) → Glutaredoxin (reduced) + glutathione disulfide(2-) in the cytosol. Glutaredoxin reductase, encoded by OEPKEBMM_02652 or OEPKEBMM_00101 or OEPKEBMM_02052 or OEPKEBMM_02909.
- CDP(3-) + Glutaredoxin (reduced) → dCDP(3-) + Glutaredoxin (oxidized) + water in the cytosol. Ribonucleoside-diphosphate reductase (CDP) (glutaredoxin), encoded by (OEPKEBMM_02909 and OEPKEBMM_01031 and OEPKEBMM_01030) or (OEPKEBMM_01031 and OEPKEBMM_01030 and OEPKEBMM_00101) or (OEPKEBMM_01031 and OEPKEBMM_01030 and OEPKEBMM_02652) or (OEPKEBMM_01031 and OEPKEBMM_01030 and OEPKEBMM_02052).
- Glutaredoxin (reduced) + UDP(3-) → dUDP(3-) + Glutaredoxin (oxidized) + water in the cytosol. Ribonucleoside-diphosphate reductase (UDP) (glutaredoxin), encoded by (OEPKEBMM_02909 and OEPKEBMM_01031 and OEPKEBMM_01030) or (OEPKEBMM_01031 and OEPKEBMM_01030 and OEPKEBMM_00101) or (OEPKEBMM_01031 and OEPKEBMM_01030 and OEPKEBMM_02052) or (OEPKEBMM_01031 and OEPKEBMM_01030 and OEPKEBMM_02652).
- Glutaredoxin (reduced) + 3'-phosphonato-5'-adenylyl sulfate(4-) → Glutaredoxin (oxidized) + 2 hydron + adenosine 3',5'-bismonophosphate(4-) + sulfite in the cytosol. Phosphoadenylyl-sulfate reductase (glutaredoxin), encoded by (OEPKEBMM_00101 and OEPKEBMM_00943) or (OEPKEBMM_02909 and OEPKEBMM_00943) or (OEPKEBMM_02652 and OEPKEBMM_00943) or (OEPKEBMM_02052 and OEPKEBMM_00943).
- CTP(4-) + hydron + 1,2-dioctadec-11-enoyl-sn-glycerol 3-phosphate → CDP-1,2-dioctadec-11-enoylglycerol + diphosphate(3-) in the cytosol. CDP-diacylglycerol synthetase (n-C18:1), encoded by OEPKEBMM_03593.
- CDP-1,2-dioctadec-11-enoylglycerol + water → cytidine 5'-monophosphate(2-) + 2 hydron + 1,2-dioctadec-11-enoyl-sn-glycerol 3-phosphate in the cytosol. CDP-Diacylglycerol pyrophostatase (n-C18:1), encoded by OEPKEBMM_04237.
- water + 1,2-dioctadec-11-enoyl-sn-glycerol 3-phosphate → 1,2-di-[(11Z)-octadecenoyl]glycerol + hydrogenphosphate in the cytosol. Phosphatidate phosphatase (n-C18:1), encoded by OEPKEBMM_02442.
- 1,2-di-[(11Z)-octadecenoyl]glycerol + ATP(4-) → ADP(3-) + hydron + 1,2-dioctadec-11-enoyl-sn-glycerol 3-phosphate in the cytosol. Diacylglycerol kinase (n-C18:1), encoded by OEPKEBMM_04110.
- hydron + NADH(2-) + Trans-3-cis-7-myristoleoyl-[acyl-carrier protein] → NAD(1-) + Cis-tetradec-7-enoyl-[acyl-carrier protein] (n-C14:1) in the cytosol. Enoyl-[acyl-carrier-protein] reductase (NADH) (n-C14:1), encoded by OEPKEBMM_02431.
- water + Cis-tetradec-7-enoyl-[acyl-carrier protein] (n-C14:1) → Acyl carrier protein + hydron + myristoleate in the cytosol. Fatty-acyl-ACP hydrolase, encoded by OEPKEBMM_03334.
- hydron + NADPH(4-) + Trans-3-cis-11-vacceoyl-[acyl-carrier protein] → NADP(3-) + Cis-octadec-11-enoyl-[acyl-carrier protein] (n-C18:1) in the cytosol. Enoyl-[acyl-carrier-protein] reductase (NADPH) (n-C18:1), encoded by OEPKEBMM_02431.
- 3-Oxotetradecanoyl-[acyl-carrier protein] + hydron + NADPH(4-) ⇌ (R)-3-Hydroxytetradecanoyl-[acyl-carrier protein] + NADP(3-) in the cytosol. 3-oxoacyl-[acyl-carrier-protein] reductase (n-C14:0), encoded by OEPKEBMM_02624.
- (R)-3-Hydroxytetradecanoyl-[acyl-carrier protein] + UDP-3-O-[(3R)-3-hydroxytetradecanoyl]-alpha-D-glucosamine(1-) → Acyl carrier protein + hydron + UDP-2,3-bis(3-hydroxytetradecanoyl)glucosamine in the cytosol. UDP-3-O-(3-hydroxymyristoyl)glucosamine acyltransferase, encoded by OEPKEBMM_03589.
- water + UDP-2,3-bis(3-hydroxytetradecanoyl)glucosamine → 2 hydron + lipid X(2-) + uridine 5'-monophosphate(2-) in the cytosol. UDP-sugar hydrolase, encoded by OEPKEBMM_03215.
- CTP(4-) + hydron + 1,2-dimyrsitoylphosphatidate(2-) → CDP-1,2-ditetradecanoylglycerol + diphosphate(3-) in the cytosol. CDP-diacylglycerol synthetase (n-C14:0), encoded by OEPKEBMM_03593.
- CDP-1,2-ditetradecanoylglycerol + L-serine → cytidine 5'-monophosphate(2-) + hydron + Phosphatidylserine (ditetradecanoyl, n-C14:0) in the cytosol. Phosphatidylserine syntase (n-C14:0), encoded by OEPKEBMM_01089.
- hydron + Phosphatidylserine (ditetradecanoyl, n-C14:0) → carbon dioxide + Phosphatidylethanolamine (ditetradecanoyl, n-C14:0) in the cytosol. Phosphatidylserine decarboxylase (n-C14:0), encoded by OEPKEBMM_03978.
- CTP(4-) + hydron + 1,2-dioctadecanoyl-sn-glycerol 3-phosphate → CDP-1,2-dioctadecanoylglycerol + diphosphate(3-) in the cytosol. CDP-diacylglycerol synthetase (n-C18:0), encoded by OEPKEBMM_03593.
- CDP-1,2-dioctadecanoylglycerol + sn-glycerol 3-phosphate(2-) → cytidine 5'-monophosphate(2-) + hydron + Phosphatidylglycerophosphate (dioctadecanoyl, n-C18:0) in the cytosol. Phosphatidylglycerol synthase (n-C18:0), encoded by OEPKEBMM_01765.
- water + Phosphatidylglycerophosphate (dioctadecanoyl, n-C18:0) → Phosphatidylglycerol (dioctadecanoyl, n-C18:0) + hydrogenphosphate in the cytosol. Phosphatidylglycerol phosphate phosphatase (n-C18:0), encoded by OEPKEBMM_03320 or OEPKEBMM_02442.
- 2-Acyl-sn-glycero-3-phosphoglycerol (n-C18:0) + Phosphatidylglycerol (dioctadecanoyl, n-C18:0) → Acyl phosphatidylglycerol (n-C18:0) + sn-glycero-3-phosphoglycerol(1-) in the cytosol. Lysophospholipase L2 (acyltransferase, 2-acyl-glycerophosphoglycerol, n-C18:0), encoded by OEPKEBMM_04334.
- 2-octadecanoyl-sn-glycero-3-phosphoethanolamine + Phosphatidylglycerol (dioctadecanoyl, n-C18:0) → Acyl phosphatidylglycerol (n-C18:0) + glycerophosphatidylethanolamine in the cytosol. Lysophospholipase L2 (acyltransferase, 2-acyl-glycerophosphoethanolamine, n-C18:0), encoded by OEPKEBMM_04334.
- CTP(4-) + hydron + 1,2-ditetradec-7-enoyl-sn-glycerol 3-phosphate → CDP-1,2-ditetradec-7-enoylglycerol + diphosphate(3-) in the cytosol. CDP-diacylglycerol synthetase (n-C14:1), encoded by OEPKEBMM_03593.
- CDP-1,2-ditetradec-7-enoylglycerol + water → cytidine 5'-monophosphate(2-) + 2 hydron + 1,2-ditetradec-7-enoyl-sn-glycerol 3-phosphate in the cytosol. CDP-Diacylglycerol pyrophostatase (n-C14:1), encoded by OEPKEBMM_04237.
- water + 1,2-ditetradec-7-enoyl-sn-glycerol 3-phosphate → 1,2-di-(7Z-tetradecenoyl)-sn-glycerol + hydrogenphosphate in the cytosol. Phosphatidate phosphatase (n-C14:1), encoded by OEPKEBMM_02442.
- 1,2-di-(7Z-tetradecenoyl)-sn-glycerol + ATP(4-) → ADP(3-) + hydron + 1,2-ditetradec-7-enoyl-sn-glycerol 3-phosphate in the cytosol. Diacylglycerol kinase (n-C14:1), encoded by OEPKEBMM_04110.
- hydron + NADH(2-) + Trans-octadec-2-enoyl-[acyl-carrier protein] → NAD(1-) + Octadecanoyl-ACP (n-C18:0ACP) in the cytosol. Enoyl-[acyl-carrier-protein] reductase (NADH) (n-C18:0), encoded by OEPKEBMM_02431.
- hydron + Octadecanoyl-ACP (n-C18:0ACP) + hydrogenphosphate → Acyl carrier protein + Octadecanoyl-phosphate (n-C18:0) in the cytosol. Acyl-(acyl carrier protein):phosphate acyltransferase (C18:0), encoded by OEPKEBMM_02623 and OEPKEBMM_02627.
- sn-glycerol 3-phosphate(2-) + Octadecanoyl-phosphate (n-C18:0) → 1-stearoyl-sn-glycero-3-phosphate(2-) + hydron + hydrogenphosphate in the cytosol. Acyl-phosphate:glycerol-3-phosphate acyltransferase (C18:0), encoded by OEPKEBMM_00665.